A KEGG organism pathway
Organism: Aminobacterium colombiense (Prokaryotes > Bacteria > Synergistota > Aminobacterium)
Derived from the reference map by orthology, which does not show that the pathway is active here.

[Reaction sequence 1]
(1) D-Fructose 6-phosphate => D-Glucosamine 6-phosphate. L-Glutamine + D-Fructose 6-phosphate <=> L-Glutamate + D-Glucosamine 6-phosphate (R00768, EC 2.6.1.16). Catalysed by glutamine---fructose-6-phosphate transaminase (isomerizing): Amico_0741.
(2) D-Glucosamine 6-phosphate => alpha-D-Glucosamine 1-phosphate. alpha-D-Glucosamine 1-phosphate <=> D-Glucosamine 6-phosphate (R02060, EC 5.4.2.10). Catalysed by phosphoglucosamine mutase: Amico_0739.
(3) alpha-D-Glucosamine 1-phosphate => N-Acetyl-alpha-D-glucosamine 1-phosphate. Acetyl-CoA + alpha-D-Glucosamine 1-phosphate <=> CoA + N-Acetyl-alpha-D-glucosamine 1-phosphate (R05332, EC 2.3.1.157). Catalysed by bifunctional UDP-N-acetylglucosamine pyrophosphorylase / glucosamine-1-phosphate N-acetyltransferase: Amico_0745.
(4) N-Acetyl-alpha-D-glucosamine 1-phosphate => UDP-N-acetyl-alpha-D-glucosamine. UTP + N-Acetyl-alpha-D-glucosamine 1-phosphate <=> Diphosphate + UDP-N-acetyl-alpha-D-glucosamine (R00416, EC 2.7.7.23). Catalysed by bifunctional UDP-N-acetylglucosamine pyrophosphorylase / glucosamine-1-phosphate N-acetyltransferase: Amico_0745.
(5) UDP-N-acetyl-alpha-D-glucosamine => UDP-N-acetyl-3-(1-carboxyvinyl)-D-glucosamine. Phosphoenolpyruvate + UDP-N-acetyl-alpha-D-glucosamine <=> UDP-N-acetyl-3-(1-carboxyvinyl)-D-glucosamine + Orthophosphate (R00660, EC 2.5.1.7). Catalysed by UDP-N-acetylglucosamine 1-carboxyvinyltransferase: Amico_0879.
(6) UDP-N-acetyl-3-(1-carboxyvinyl)-D-glucosamine => UDP-N-acetylmuramate. UDP-N-acetylmuramate + NAD+ <=> UDP-N-acetyl-3-(1-carboxyvinyl)-D-glucosamine + NADH + H+ (R03191, EC 1.3.1.98). Catalysed by UDP-N-acetylmuramate dehydrogenase: Amico_0821. Alternatively: UDP-N-acetylmuramate + NADP+ <=> UDP-N-acetyl-3-(1-carboxyvinyl)-D-glucosamine + NADPH + H+ (R03192, EC 1.3.1.98). Catalysed by UDP-N-acetylmuramate dehydrogenase: Amico_0821.

[Reaction sequence 2]
(1) D-Ribulose 5-phosphate => D-Arabinose 5-phosphate. D-Arabinose 5-phosphate <=> D-Ribulose 5-phosphate (R01530, EC 5.3.1.13). Catalysed by arabinose-5-phosphate isomerase: Amico_1493.
(2) D-Arabinose 5-phosphate => 3-Deoxy-D-manno-octulosonate 8-phosphate. 3-Deoxy-D-manno-octulosonate 8-phosphate + Orthophosphate <=> Phosphoenolpyruvate + D-Arabinose 5-phosphate + H2O (R03254, EC 2.5.1.55). Catalysed by 2-dehydro-3-deoxyphosphooctonate aldolase (KDO 8-P synthase): Amico_1494.
(3) 3-Deoxy-D-manno-octulosonate 8-phosphate => 3-Deoxy-D-manno-octulosonate. 3-Deoxy-D-manno-octulosonate 8-phosphate + H2O <=> 3-Deoxy-D-manno-octulosonate + Orthophosphate (R03350, EC 3.1.3.45). Catalysed by 3-deoxy-D-manno-octulosonate 8-phosphate phosphatase (KDO 8-P phosphatase): Amico_1501.
(4) 3-Deoxy-D-manno-octulosonate => CMP-3-deoxy-D-manno-octulosonate. CTP + 3-Deoxy-D-manno-octulosonate <=> Diphosphate + CMP-3-deoxy-D-manno-octulosonate (R03351, EC 2.7.7.38). Catalysed by 3-deoxy-manno-octulosonate cytidylyltransferase (CMP-KDO synthetase): Amico_1490.

[Reaction sequence 3]
(1) alpha-D-Glucose => alpha-D-Glucose 6-phosphate. ATP + alpha-D-Glucose <=> ADP + alpha-D-Glucose 6-phosphate (R01786, EC 2.7.1.2). Catalysed by glucokinase: Amico_0344.
(2) alpha-D-Glucose 6-phosphate => D-Glucose 1-phosphate. D-Glucose 1-phosphate <=> alpha-D-Glucose 6-phosphate (R00959, EC 5.4.2.2). Catalysed by phosphomannomutase / phosphoglucomutase: Amico_0419.
(3) D-Glucose 1-phosphate => UDP-glucose. UTP + D-Glucose 1-phosphate <=> Diphosphate + UDP-glucose (R00289, EC 2.7.7.9). Catalysed by UTP--glucose-1-phosphate uridylyltransferase: Amico_0740.

[Reaction sequence 4 (genes listed for only part of it)]
(1) Sedoheptulose 7-phosphate <=> D-glycero-beta-D-manno-Heptose 7-phosphate (R05645, EC 5.3.1.28). Catalysed by D-sedoheptulose 7-phosphate isomerase: Amico_1361.
(2) D-glycero-beta-D-manno-Heptose 7-phosphate => D-glycero-beta-D-manno-Heptose 1,7-bisphosphate. ATP + D-glycero-beta-D-manno-Heptose 7-phosphate <=> ADP + D-glycero-beta-D-manno-Heptose 1,7-bisphosphate (R05646, EC 2.7.1.167). Catalysed by D-glycero-beta-D-manno-heptose-7-phosphate kinase: Amico_0377.
(3) D-glycero-beta-D-manno-Heptose 1,7-bisphosphate => D-glycero-beta-D-manno-Heptose 1-phosphate. D-glycero-beta-D-manno-Heptose 1,7-bisphosphate + H2O <=> D-glycero-beta-D-manno-Heptose 1-phosphate + Orthophosphate (R05647, EC 3.1.3.82). Catalysed by D-glycero-D-manno-heptose 1,7-bisphosphate phosphatase: Amico_1357.
(4) D-glycero-beta-D-manno-Heptose 1-phosphate => ADP-D-glycero-beta-D-manno-heptose. Reaction R05644. No gene is listed for this step.
(5) ADP-D-glycero-beta-D-manno-heptose => ADP-L-glycero-beta-D-manno-heptose. Reaction R05176. No gene is listed for this step.

[Reaction sequence 5 (genes listed for only part of it)]
(1) D-Glucose 1-phosphate => dTDP-glucose. dTTP + D-Glucose 1-phosphate <=> Diphosphate + dTDP-glucose (R02328, EC 2.7.7.24). Catalysed by glucose-1-phosphate thymidylyltransferase: Amico_1734.
(2) dTDP-glucose => dTDP-4-oxo-6-deoxy-D-glucose. dTDP-glucose <=> dTDP-4-oxo-6-deoxy-D-glucose + H2O (R06513, EC 4.2.1.46). Catalysed by dTDP-glucose 4,6-dehydratase: Amico_1731.
(3) dTDP-4-oxo-6-deoxy-D-glucose => dTDP-4-dehydro-beta-L-rhamnose. Reaction R06514. No gene is listed for this step.
(4) dTDP-4-dehydro-beta-L-rhamnose => dTDP-L-rhamnose. dTDP-L-rhamnose + NADP+ <=> dTDP-4-dehydro-beta-L-rhamnose + NADPH + H+ (R02777, EC 1.1.1.133). Catalysed by dTDP-4-dehydrorhamnose reductase: Amico_1784.

[Reaction sequence 6 (genes listed for only part of it)]
(1) Sedoheptulose 7-phosphate <=> D-glycero-alpha-D-manno-Heptose 7-phosphate (R09769, EC 5.3.1.28). Catalysed by D-sedoheptulose 7-phosphate isomerase: Amico_1361.
(2) D-glycero-alpha-D-manno-Heptose 7-phosphate => D-glycero-alpha-D-manno-Heptose 1,7-bisphosphate. Reaction R09770. No gene is listed for this step.
(3) D-glycero-alpha-D-manno-Heptose 1,7-bisphosphate => D-glycero-alpha-D-manno-Heptose 1-phosphate. D-glycero-alpha-D-manno-Heptose 1,7-bisphosphate + H2O <=> D-glycero-alpha-D-manno-Heptose 1-phosphate + Orthophosphate (R09771, EC 3.1.3.83). Catalysed by D-glycero-D-manno-heptose 1,7-bisphosphate phosphatase: Amico_1357.
(4) D-glycero-alpha-D-manno-Heptose 1-phosphate => GDP-D-glycero-alpha-D-manno-heptose. D-glycero-alpha-D-manno-Heptose 1-phosphate + GTP <=> GDP-D-glycero-alpha-D-manno-heptose + Diphosphate (R09772, EC 2.7.7.71). Catalysed by D-glycero-alpha-D-manno-heptose 1-phosphate guanylyltransferase: Amico_1360.

[Reaction sequence 7 (genes listed for only part of it)]
(1) UDP-N-acetyl-alpha-D-glucosamine => UDP-N-acetyl-2-amino-2-deoxy-D-glucuronate. UDP-N-acetyl-alpha-D-glucosamine + 2 NAD+ + H2O <=> UDP-N-acetyl-2-amino-2-deoxy-D-glucuronate + 2 NADH + 2 H+ (R00421, EC 1.1.1.136). Catalysed by UDP-N-acetyl-D-glucosamine dehydrogenase: Amico_1726.
(2) UDP-N-acetyl-2-amino-2-deoxy-D-glucuronate => UDP-2-acetamido-2-deoxy-alpha-D-ribo-hex-3-uluronate. UDP-N-acetyl-2-amino-2-deoxy-D-glucuronate + NAD+ <=> UDP-2-acetamido-2-deoxy-alpha-D-ribo-hex-3-uluronate + NADH + H+ (R10140, EC 1.1.1.335). Catalysed by UDP-N-acetyl-2-amino-2-deoxyglucuronate dehydrogenase: Amico_1727.
(3) UDP-2-acetamido-2-deoxy-alpha-D-ribo-hex-3-uluronate => UDP-2-acetamido-3-amino-2,3-dideoxy-alpha-D-glucuronate. Reaction R10141. No gene is listed for this step.
(4) UDP-2-acetamido-3-amino-2,3-dideoxy-alpha-D-glucuronate => UDP-2,3-diacetamido-2,3-dideoxy-alpha-D-glucuronate. Reaction R10100. No gene is listed for this step.
(5) UDP-2,3-diacetamido-2,3-dideoxy-alpha-D-glucuronate <=> UDP-2,3-diacetamido-2,3-dideoxy-alpha-D-mannuronate (R09600, EC 5.1.3.23). Catalysed by UDP-GlcNAc3NAcA epimerase: Amico_1720.

[Reaction sequence 8 (genes listed for only part of it)]
(1) GDP-mannose => GDP-4-dehydro-6-deoxy-D-mannose. Reaction R00888. No gene is listed for this step.
(2) GDP-4-dehydro-6-deoxy-D-mannose => GDP-6-deoxy-D-mannose. GDP-6-deoxy-D-mannose + NAD+ <=> GDP-4-dehydro-6-deoxy-D-mannose + NADH + H+ (R03397, EC 1.1.1.281). Catalysed by GDP-4-dehydro-6-deoxy-D-mannose reductase: Amico_1359. Alternatively: GDP-6-deoxy-D-mannose + NADP+ <=> GDP-4-dehydro-6-deoxy-D-mannose + NADPH + H+ (R03399, EC 1.1.1.281). Catalysed by GDP-4-dehydro-6-deoxy-D-mannose reductase: Amico_1359.

[Further reactions]
- D-Mannose 6-phosphate <=> D-Mannose 1-phosphate (R01818, EC 5.4.2.8). Catalysed by phosphomannomutase / phosphoglucomutase: Amico_0419.
- UDP-N-acetyl-alpha-D-glucosamine <=> UDP-N-acetyl-D-mannosamine (R00420, EC 5.1.3.14). Catalysed by UDP-N-acetylglucosamine 2-epimerase (non-hydrolysing): Amico_0880.
- alpha-D-Glucose 6-phosphate <=> D-Fructose 6-phosphate (R13199, EC 5.3.1.9). Catalysed by glucose-6-phosphate isomerase: Amico_1366.

The pathway described above: Biosynthesis of nucleotide sugars - Aminobacterium colombiense
KEGG pathway aco01250
Class: Pathway map

[Modules complete in this genome]
- CMP-KDO biosynthesis, ribulose-5P => CMP-KDO (M00063)
- UDP-Glc biosynthesis, Glc => UDP-Glc (M00549)
- UDP-GlcNAc biosynthesis, prokaryotes, Fru-6P => UDP-GlcNAc (M00909)
- UDP-MurNAc biosynthesis, Fru-6P => UDP-MurNAc (M00995)
